Pathway: Metabolic pathways - Xenopus tropicalis (tropical clawed frog) (part 4 of 14)
KEGG pathway xtr01100
Organism: Xenopus tropicalis (tropical clawed frog) (Eukaryotes > Animals > Amphibians > Anura)
Genes are placed on KEGG's reference pathway by orthology. The organism may not use every step.

[C5 isoprenoid biosynthesis, mevalonate pathway (module M00095, complete in this genome)]
(6) (R)-5-Diphosphomevalonate <=> Isopentenyl diphosphate. ATP + (R)-5-Diphosphomevalonate <=> ADP + Orthophosphate + Isopentenyl diphosphate + CO2 (R01121, EC 4.1.1.33). Catalysed by diphosphomevalonate decarboxylase: mvd (394871).
(7) Isopentenyl diphosphate <=> Dimethylallyl diphosphate (R01123, EC 5.3.3.2). Catalysed by isopentenyl-diphosphate Delta-isomerase: idi1 (496783).

[Purine degradation, xanthine => urea (module M00546, complete in this genome)]
(1) Xanthine <=> Urate. Reaction R02103 (xdh), as in step 7 of module M00958. Alternatively: Reaction R02107 (xdh), as in step 7 of module M00958.
(2) Urate <=> 5-Hydroxyisourate. Urate + Oxygen + H2O <=> 5-Hydroxyisourate + Hydrogen peroxide (R02106, EC 1.7.3.3). Catalysed by urate oxidase: uox (496896).
(3) 5-Hydroxyisourate <=> 5-Hydroxy-2-oxo-4-ureido-2,5-dihydro-1H-imidazole-5-carboxylate. 5-Hydroxyisourate + H2O <=> 5-Hydroxy-2-oxo-4-ureido-2,5-dihydro-1H-imidazole-5-carboxylate (R06601, EC 3.5.2.17). Catalysed by 5-hydroxyisourate hydrolase: urah (100489904).
(4) 5-Hydroxy-2-oxo-4-ureido-2,5-dihydro-1H-imidazole-5-carboxylate <=> (S)-Allantoin. 5-Hydroxy-2-oxo-4-ureido-2,5-dihydro-1H-imidazole-5-carboxylate <=> (S)-Allantoin + CO2 (R06604, EC 4.1.1.97). Catalysed by 2-oxo-4-hydroxy-4-carboxy-5-ureidoimidazoline decarboxylase: urad (100379820).
(5) (S)-Allantoin <=> Allantoate. (S)-Allantoin + H2O <=> Allantoate (R02425, EC 3.5.2.5). Catalysed by allantoinase: XB5950266 (100498039).
(6) Allantoate <=> Urea. Allantoate + H2O <=> (S)-Ureidoglycolate + Urea (R02422, EC 3.5.3.4). Catalysed by allantoicase: allc (394447).

[Steroid hormone biosynthesis, cholesterol => pregnenolone => progesterone (module M00107, complete in this genome)]
(1) Cholesterol <=> 20alpha-Hydroxycholesterol. Cholesterol + Oxygen + 2 H+ + 2 Reduced adrenal ferredoxin <=> 20alpha-Hydroxycholesterol + H2O + 2 Oxidized adrenal ferredoxin (R01454, EC 1.14.15.6). Catalysed by cholesterol monooxygenase (side-chain-cleaving): cyp11a1 (100495360).
(2) 20alpha-Hydroxycholesterol <=> 20alpha,22beta-Dihydroxycholesterol. 20alpha-Hydroxycholesterol + Oxygen + 2 Reduced adrenal ferredoxin + 2 H+ <=> 20alpha,22beta-Dihydroxycholesterol + H2O + 2 Oxidized adrenal ferredoxin (R04854, EC 1.14.15.6). Catalysed by cholesterol monooxygenase (side-chain-cleaving): cyp11a1.
(3) From the substrate of step 1: Cholesterol <=> 22(R)-Hydroxycholesterol. Cholesterol + Oxygen + 2 Reduced adrenal ferredoxin + 2 H+ <=> 22(R)-Hydroxycholesterol + H2O + 2 Oxidized adrenal ferredoxin (R02723, EC 1.14.15.6). Catalysed by cholesterol monooxygenase (side-chain-cleaving): cyp11a1.
(4) 22(R)-Hydroxycholesterol <=> 20alpha,22beta-Dihydroxycholesterol. 22(R)-Hydroxycholesterol + Oxygen + 2 Reduced adrenal ferredoxin + 2 H+ <=> 20alpha,22beta-Dihydroxycholesterol + H2O + 2 Oxidized adrenal ferredoxin (R04855, EC 1.14.15.6). Catalysed by cholesterol monooxygenase (side-chain-cleaving): cyp11a1.
(5) 20alpha,22beta-Dihydroxycholesterol <=> Pregnenolone. 20alpha,22beta-Dihydroxycholesterol + Oxygen + 2 Reduced adrenal ferredoxin + 2 H+ <=> 4-Methylpentanal + Pregnenolone + 2 H2O + 2 Oxidized adrenal ferredoxin (R03933, EC 1.14.15.6). Catalysed by cholesterol monooxygenase (side-chain-cleaving): cyp11a1.
(6) Pregnenolone <=> Progesterone. Pregnenolone + NAD+ <=> Progesterone + NADH + H+ (R02216, EC 1.1.1.145, 5.3.3.1). Catalysed by 3beta-hydroxy-Delta5-steroid dehydrogenase / steroid Delta-isomerase: 100490622.

[C19/C18-Steroid hormone biosynthesis, pregnenolone => androstenedione => estrone (module M00110, complete in this genome)]
(1) Pregnenolone <=> 17alpha-Hydroxypregnenolone. Reaction R03783 (cyp17a1), as in step 1 of module M00977.
(2) 17alpha-Hydroxypregnenolone <=> Dehydroepiandrosterone. 17alpha-Hydroxypregnenolone + [Reduced NADPH---hemoprotein reductase] + Oxygen <=> Dehydroepiandrosterone + Acetate + [Oxidized NADPH---hemoprotein reductase] + H2O (R08517, EC 1.14.14.32). Catalysed by steroid 17alpha-monooxygenase / 17alpha-hydroxyprogesterone deacetylase: cyp17a1.
(3) Dehydroepiandrosterone <=> Androstenedione. Dehydroepiandrosterone + NAD+ <=> Androstenedione + NADH + H+ (R01837, EC 1.1.1.145, 5.3.3.1). Catalysed by 3beta-hydroxy-Delta5-steroid dehydrogenase / steroid Delta-isomerase: 100490622.
(4) Androstenedione <=> 19-Hydroxyandrost-4-ene-3,17-dione. Androstenedione + [Reduced NADPH---hemoprotein reductase] + Oxygen <=> 19-Hydroxyandrost-4-ene-3,17-dione + [Oxidized NADPH---hemoprotein reductase] + H2O (R01840, EC 1.14.14.14). Catalysed by aromatase: cyp19a1 (100036594).
(5) 19-Hydroxyandrost-4-ene-3,17-dione <=> 19-Oxoandrost-4-ene-3,17-dione. 19-Hydroxyandrost-4-ene-3,17-dione + [Reduced NADPH---hemoprotein reductase] + Oxygen <=> 19-Oxoandrost-4-ene-3,17-dione + [Oxidized NADPH---hemoprotein reductase] + 2 H2O (R04759, EC 1.14.14.14). Catalysed by aromatase: cyp19a1.
(6) 19-Oxoandrost-4-ene-3,17-dione <=> Estrone. 19-Oxoandrost-4-ene-3,17-dione + Oxygen + [Reduced NADPH---hemoprotein reductase] <=> Estrone + Formate + [Oxidized NADPH---hemoprotein reductase] + H2O (R02351, EC 1.14.14.14). Catalysed by aromatase: cyp19a1.

[Pyrimidine degradation, uracil => beta-alanine, thymine => 3-aminoisobutanoate (module M00046, complete in this genome)]
(1) Uracil <=> 5,6-Dihydrouracil. 5,6-Dihydrouracil + NADP+ <=> Uracil + NADPH + H+ (R00978, EC 1.3.1.2). Catalysed by dihydropyrimidine dehydrogenase (NADP+): dpyd (734021).
(2) 5,6-Dihydrouracil <=> 3-Ureidopropionate. 5,6-Dihydrouracil + H2O <=> 3-Ureidopropionate (R02269, EC 3.5.2.2). Catalysed by dihydropyrimidinase: dpys (100491365).
(3) 3-Ureidopropionate <=> beta-Alanine. 3-Ureidopropionate + H2O <=> beta-Alanine + CO2 + Ammonia (R00905, EC 3.5.1.6). Catalysed by beta-ureidopropionase: upb1 (100145317).
(4) New starting compound: Thymine <=> (R)-5,6-Dihydrothymine. (R)-5,6-Dihydrothymine + NADP+ <=> Thymine + NADPH + H+ (R01415, EC 1.3.1.2). Catalysed by dihydropyrimidine dehydrogenase (NADP+): dpyd.
(5) (R)-5,6-Dihydrothymine <=> (R)-3-Ureidoisobutyrate. (R)-5,6-Dihydrothymine + H2O <=> (R)-3-Ureidoisobutyrate (R03055, EC 3.5.2.2). Catalysed by dihydropyrimidinase: dpys.
(6) (R)-3-Ureidoisobutyrate <=> (R)-3-Amino-2-methylpropanoate. (R)-3-Ureidoisobutyrate + H2O <=> (R)-3-Amino-2-methylpropanoate + CO2 + Ammonia (R04666, EC 3.5.1.6). Catalysed by beta-ureidopropionase: upb1.

[Tyrosine degradation, tyrosine => homogentisate (module M00044, complete in this genome)]
(1) L-Tyrosine <=> 3-(4-Hydroxyphenyl)pyruvate. L-Tyrosine + 2-Oxoglutarate <=> 3-(4-Hydroxyphenyl)pyruvate + L-Glutamate (R00734, EC 2.6.1.1, 2.6.1.5). Catalysed by tyrosine aminotransferase: tat; aspartate aminotransferase, cytoplasmic: got1 (407943); aspartate aminotransferase, mitochondrial: got2 (549687). Alternatively: L-Tyrosine + H2O + Oxygen <=> 3-(4-Hydroxyphenyl)pyruvate + Ammonia + Hydrogen peroxide (R00729, EC 1.4.3.2). Catalysed by L-amino-acid oxidase: il4i1 (100493881), 100496394.
(2) 3-(4-Hydroxyphenyl)pyruvate <=> Homogentisate. 3-(4-Hydroxyphenyl)pyruvate + Oxygen <=> Homogentisate + CO2 (R02521, EC 1.13.11.27). Catalysed by 4-hydroxyphenylpyruvate dioxygenase: hpd-like.2 (594976), hpd (779829).
(3) Homogentisate <=> 4-Maleylacetoacetate. Homogentisate + Oxygen <=> 4-Maleylacetoacetate (R02519, EC 1.13.11.5). Catalysed by homogentisate 1,2-dioxygenase: hgd (101732915).
(4) 4-Maleylacetoacetate <=> 4-Fumarylacetoacetate (R03181, EC 5.2.1.2). Catalysed by maleylacetoacetate isomerase: gstz1 (100145591).
(5) 4-Fumarylacetoacetate <=> Acetoacetate + Fumarate. Acetoacetate + Fumarate <=> 4-Fumarylacetoacetate + H2O (R01364, EC 3.7.1.2). Catalysed by fumarylacetoacetase: fah (100135385).

[Tetrahydrobiopterin biosynthesis, GTP => BH4 (module M00842, complete in this genome)]
(1) GTP <=> Formamidopyrimidine nucleoside triphosphate. GTP + H2O <=> Formamidopyrimidine nucleoside triphosphate (R00428, EC 3.5.4.16). Catalysed by GTP cyclohydrolase IA: gch1l (100496565), gch1 (448485).
(2) Formamidopyrimidine nucleoside triphosphate <=> 2,5-Diaminopyrimidine nucleoside triphosphate. Formamidopyrimidine nucleoside triphosphate + H2O <=> 2,5-Diaminopyrimidine nucleoside triphosphate + Formate (R05046, EC 3.5.4.16). Catalysed by GTP cyclohydrolase IA: gch1l, gch1.
(3) 2,5-Diaminopyrimidine nucleoside triphosphate <=> 2,5-Diamino-6-(5'-triphosphoryl-3',4'-trihydroxy-2'-oxopentyl)-amino-4-oxopyrimidine (R05048, EC 3.5.4.16). Catalysed by GTP cyclohydrolase IA: gch1l, gch1.
(4) 2,5-Diamino-6-(5'-triphosphoryl-3',4'-trihydroxy-2'-oxopentyl)-amino-4-oxopyrimidine <=> 7,8-Dihydroneopterin 3'-triphosphate. 7,8-Dihydroneopterin 3'-triphosphate + H2O <=> 2,5-Diamino-6-(5'-triphosphoryl-3',4'-trihydroxy-2'-oxopentyl)-amino-4-oxopyrimidine (R04639, EC 3.5.4.16). Catalysed by GTP cyclohydrolase IA: gch1l, gch1.
(5) 7,8-Dihydroneopterin 3'-triphosphate <=> 6-Pyruvoyltetrahydropterin. 7,8-Dihydroneopterin 3'-triphosphate <=> 6-Pyruvoyltetrahydropterin + Triphosphate (R04286, EC 4.2.3.12). Catalysed by 6-pyruvoyltetrahydropterin/6-carboxytetrahydropterin synthase: pts (100487259).
(6) 6-Pyruvoyltetrahydropterin <=> Tetrahydrobiopterin. Tetrahydrobiopterin + 2 NADP+ <=> 6-Pyruvoyltetrahydropterin + 2 NADPH + 2 H+ (R08208, EC 1.1.1.153). Catalysed by sepiapterin reductase: spr (100145068).

[Pyrimidine deoxyribonucleotide biosynthesis, UDP => dTTP (module M00938, complete in this genome)]
(1) UDP <=> dUDP. Reaction R02018 (rrm1, rrm2b, rrm2, rrm2.2), as in step 7 of module M00053.
(2) dUDP <=> dUTP. Reaction R02331 (nme6, nme7, nme3, nme2, nme4, ak9), as in step 8 of module M00053.
(3) dUTP <=> dUMP. dUTP + H2O <=> dUMP + Diphosphate (R02100, EC 3.6.1.23). Catalysed by dUTP diphosphatase: dut (101733437).
(4) dUMP <=> dTMP. dUMP + 5,10-Methylenetetrahydrofolate <=> Dihydrofolate + dTMP (R02101, EC 2.1.1.45). Catalysed by thymidylate synthase: tyms (780313).
(5) dTMP <=> dTDP. ATP + dTMP <=> ADP + dTDP (R02094, EC 2.7.4.9). Catalysed by dTMP kinase: dtymk (448574).
(6) dTDP <=> dTTP. ATP + dTDP <=> ADP + dTTP (R02093, EC 2.7.4.6). Catalysed by nucleoside-diphosphate kinase: nme6, nme7, nme3, nme2, nme4; adenylate/nucleoside-diphosphate kinase: ak9.

[CMP-Neu5Ac/Neu5Gc biosynthesis, animals, UDP-GlcNAc => CMP-Neu5Ac => CMP-Neu5Gc (module M00955, complete in this genome)]
(1) UDP-N-acetyl-alpha-D-glucosamine <=> N-Acetyl-D-mannosamine. UDP-N-acetyl-alpha-D-glucosamine + H2O <=> N-Acetyl-D-mannosamine + UDP (R00414, EC 3.2.1.183). Catalysed by bifunctional UDP-N-acetylglucosamine 2-epimerase / N-acetylmannosamine kinase: gne (780185).
(2) N-Acetyl-D-mannosamine <=> N-Acetyl-D-mannosamine 6-phosphate. ATP + N-Acetyl-D-mannosamine <=> ADP + N-Acetyl-D-mannosamine 6-phosphate (R02705, EC 2.7.1.60). Catalysed by bifunctional UDP-N-acetylglucosamine 2-epimerase / N-acetylmannosamine kinase: gne.
(3) N-Acetyl-D-mannosamine 6-phosphate <=> N-Acetylneuraminate 9-phosphate. N-Acetylneuraminate 9-phosphate + Orthophosphate <=> N-Acetyl-D-mannosamine 6-phosphate + Phosphoenolpyruvate + H2O (R04435, EC 2.5.1.56, 2.5.1.57). Catalysed by sialic acid synthase: nans (100492893).
(4) N-Acetylneuraminate 9-phosphate <=> N-Acetylneuraminate. N-Acetylneuraminate 9-phosphate + H2O <=> N-Acetylneuraminate + Orthophosphate (R01805, EC 3.1.3.29). Catalysed by N-acylneuraminate-9-phosphatase: nanp (549940).
(5) N-Acetylneuraminate <=> CMP-N-acetylneuraminate. CTP + N-Acetylneuraminate <=> Diphosphate + CMP-N-acetylneuraminate (R01117, EC 2.7.7.43). Catalysed by N-acylneuraminate/3-deoxy-D-glycero-D-galacto-nononate cytidylyltransferase: cmas (100036739).
(6) CMP-N-acetylneuraminate <=> CMP-N-glycoloylneuraminate. CMP-N-acetylneuraminate + 2 Ferrocytochrome b5 + Oxygen + 2 H+ <=> CMP-N-glycoloylneuraminate + 2 Ferricytochrome b5 + H2O (R01115, EC 1.14.18.2). Catalysed by CMP-N-acetylneuraminate monooxygenase: cmah (100216283).

[C19-Steroid hormone biosynthesis, pregnenolone => testosterone => dihydrotestosterone (module M00976, complete in this genome)]
(1) Pregnenolone <=> 17alpha-Hydroxypregnenolone. Reaction R03783 (cyp17a1), as in step 1 of module M00977.
(2) 17alpha-Hydroxypregnenolone <=> Dehydroepiandrosterone. Reaction R08517 (cyp17a1), as in step 2 of module M00110.
(3) Dehydroepiandrosterone <=> Androstenedione. Reaction R01837 (100490622), as in step 3 of module M00110.
(4) Androstenedione <=> Testosterone. Testosterone + NAD+ <=> Androstenedione + NADH + H+ (R01836, EC 1.1.1.239, 1.1.1.51). Catalysed by aldo-keto reductase family 1 member C3: akr1c1, XB5895996, 100494522, 101733893, 116406435, 116409681, 734139, akr1c3; 17beta-estradiol 17-dehydrogenase / 3alpha(17beta)-hydroxysteroid dehydrogenase (NAD+): hsd17b2 (100497002); 17beta-estradiol 17-dehydrogenase / all-trans-retinol dehydrogenase (NAD+) / 3alpha(17beta)-hydroxysteroid dehydrogenase (NAD+): 100498221; 17beta-estradiol 17-dehydrogenase / 3alpha(17beta)-hydroxysteroid dehydrogenase (NAD+) / 3-oxoacyl-[acyl-carrier protein] reductase alpha subunit: hsd17b8 (549425). Alternatively: Testosterone + NADP+ <=> Androstenedione + NADPH + H+ (R01838, EC 1.1.1.51, 1.1.1.64). Catalysed by aldo-keto reductase family 1 member C3: akr1c1, XB5895996, 100494522, 101733893, 116406435, 116409681, 734139, akr1c3; testosterone 17beta-dehydrogenase (NADP+): hsd17b3.
(5) Testosterone <=> Dihydrotestosterone. Dihydrotestosterone + NADP+ <=> Testosterone + NADPH + H+ (R02497, EC 1.3.1.22). Catalysed by 3-oxo-5-alpha-steroid 4-dehydrogenase 1: srd5a1; 3-oxo-5-alpha-steroid 4-dehydrogenase 2: srd5a2 (549867); 3-oxo-5-alpha-steroid 4-dehydrogenase 3 / polyprenol reductase: srd5a3 (779994).

[C21-Steroid hormone biosynthesis, progesterone => cortisol/cortisone (module M00109, complete in this genome)]
(1) Progesterone <=> 17alpha-Hydroxyprogesterone. Progesterone + [Reduced NADPH---hemoprotein reductase] + Oxygen <=> 17alpha-Hydroxyprogesterone + [Oxidized NADPH---hemoprotein reductase] + H2O (R02211, EC 1.14.14.19). Catalysed by steroid 17alpha-monooxygenase / 17alpha-hydroxyprogesterone deacetylase: cyp17a1.
(2) 17alpha-Hydroxyprogesterone <=> 11-Deoxycortisol. 17alpha-Hydroxyprogesterone + [Reduced NADPH---hemoprotein reductase] + Oxygen <=> 11-Deoxycortisol + [Oxidized NADPH---hemoprotein reductase] + H2O (R03326, EC 1.14.14.16). Catalysed by steroid 21-monooxygenase: cyp21a2 (100489813).
(3) 11-Deoxycortisol <=> Cortisol. 11-Deoxycortisol + 2 Reduced ferredoxin + Oxygen + 2 H+ <=> Cortisol + 2 Oxidized ferredoxin + H2O (R02843, EC 1.14.15.4). Catalysed by steroid 11beta-monooxygenase: cyp11b1 (101731070).
(4) Cortisol <=> Cortisone. Cortisol + NAD+ <=> Cortisone + NADH + H+ (R02834, EC 1.1.1.-). Catalysed by corticosteroid 11-beta-dehydrogenase isozyme 2: hsd11b2 (100489854). Alternatively: Cortisol + NADP+ <=> Cortisone + NADPH + H+ (R02836, EC 1.1.1.146). Catalysed by corticosteroid 11-beta-dehydrogenase isozyme 1: hsd11b1l (100037875), hsd11b1l.2 (100038278), hsd11b1 (100489345).

[Urea cycle (module M00029, complete in this genome)]
(1) Ammonia <=> Carbamoyl phosphate. 2 ATP + Ammonia + CO2 + H2O <=> 2 ADP + Orthophosphate + Carbamoyl phosphate (R00149, EC 6.3.4.16). Catalysed by carbamoyl-phosphate synthase (ammonia): cps1 (100158506).
(2) Carbamoyl phosphate + L-Ornithine <=> L-Citrulline. Carbamoyl phosphate + L-Ornithine <=> Orthophosphate + L-Citrulline (R01398, EC 2.1.3.3). Catalysed by ornithine carbamoyltransferase: otc (448273).
(3) L-Citrulline + L-Aspartate <=> N-(L-Arginino)succinate. ATP + L-Citrulline + L-Aspartate <=> AMP + Diphosphate + N-(L-Arginino)succinate (R01954, EC 6.3.4.5). Catalysed by argininosuccinate synthase: ass1 (496645).
(4) N-(L-Arginino)succinate <=> L-Arginine + Fumarate. N-(L-Arginino)succinate <=> Fumarate + L-Arginine (R01086, EC 4.3.2.1). Catalysed by argininosuccinate lyase: asl (100127798).
(5) L-Arginine <=> L-Ornithine + Urea. L-Arginine + H2O <=> L-Ornithine + Urea (R00551, EC 3.5.3.1). Catalysed by arginase: arg1 (448358), arg2 (780142).

[Guanine ribonucleotide biosynthesis, IMP => GDP,GTP (module M00050, complete in this genome)]
(1) IMP <=> Xanthosine 5'-phosphate. IMP + NAD+ + H2O <=> Xanthosine 5'-phosphate + NADH + H+ (R01130, EC 1.1.1.205). Catalysed by IMP dehydrogenase: impdh2 (493428), impdh1 (550037).
(2) Xanthosine 5'-phosphate <=> GMP. ATP + Xanthosine 5'-phosphate + Ammonia <=> AMP + Diphosphate + GMP (R01230, EC 6.3.5.2). Catalysed by GMP synthase (glutamine-hydrolysing): gmps (100494801). Alternatively: ATP + Xanthosine 5'-phosphate + L-Glutamine + H2O <=> AMP + Diphosphate + GMP + L-Glutamate (R01231, EC 6.3.5.2). Catalysed by GMP synthase (glutamine-hydrolysing): gmps.
(3) GMP <=> GDP. ATP + GMP <=> ADP + GDP (R00332, EC 2.7.4.8). Catalysed by guanylate kinase: guk1 (394964).
(4) GDP <=> GTP. ATP + GDP <=> ADP + GTP (R00330, EC 2.7.4.6). Catalysed by nucleoside-diphosphate kinase: nme6, nme7, nme3, nme2, nme4; adenylate/nucleoside-diphosphate kinase: ak9.

[Pyrimidine ribonucleotide biosynthesis, UMP => UDP/UTP,CDP/CTP (module M00052, complete in this genome)]
(1) UMP <=> UDP. ATP + UMP <=> ADP + UDP (R00158, EC 2.7.4.14). Catalysed by UMP-CMP kinase: cmpk1 (733534); UMP-CMP kinase 2, mitochondrial: cmpk2 (100493600).
(2) UDP <=> UTP. ATP + UDP <=> ADP + UTP (R00156, EC 2.7.4.6). Catalysed by nucleoside-diphosphate kinase: nme6, nme7, nme3, nme2, nme4; adenylate/nucleoside-diphosphate kinase: ak9.
(3) UTP <=> CTP. ATP + UTP + Ammonia <=> ADP + Orthophosphate + CTP (R00571, EC 6.3.4.2). Catalysed by CTP synthase: ctps2 (100145472), ctps1 (100379698). Alternatively: ATP + UTP + L-Glutamine + H2O <=> ADP + Orthophosphate + CTP + L-Glutamate (R00573, EC 6.3.4.2). Catalysed by CTP synthase: ctps2, ctps1.
(4) CTP <=> CDP. ATP + CDP <=> ADP + CTP (R00570, EC 2.7.4.6). Catalysed by nucleoside-diphosphate kinase: nme6, nme7, nme3, nme2, nme4; adenylate/nucleoside-diphosphate kinase: ak9.

[C1-unit interconversion, eukaryotes (module M00141, complete in this genome)]
(1) Tetrahydrofolate <=> 5,10-Methylenetetrahydrofolate. 5,10-Methylenetetrahydrofolate + Glycine + H2O <=> Tetrahydrofolate + L-Serine (R00945, EC 2.1.2.1). Catalysed by glycine hydroxymethyltransferase: shmt2 (493265), shmt1 (548668).
(2) 5,10-Methylenetetrahydrofolate <=> 5,10-Methenyltetrahydrofolate. 5,10-Methylenetetrahydrofolate + NADP+ <=> 5,10-Methenyltetrahydrofolate + NADPH (R01220, EC 1.5.1.5). Catalysed by methylenetetrahydrofolate dehydrogenase (NADP+) / methenyltetrahydrofolate cyclohydrolase / formyltetrahydrofolate synthetase: mthfd1 (493369). Alternatively: 5,10-Methylenetetrahydrofolate + NAD+ <=> 5,10-Methenyltetrahydrofolate + NADH (R01218, EC 1.5.1.15). Catalysed by methylenetetrahydrofolate dehydrogenase(NAD+) / 5,10-methenyltetrahydrofolate cyclohydrolase: mthfd2 (100170462), mthfd2l (100497864).
(3) 5,10-Methenyltetrahydrofolate <=> 10-Formyltetrahydrofolate. 5,10-Methenyltetrahydrofolate + H2O <=> 10-Formyltetrahydrofolate + H+ (R01655, EC 3.5.4.9). Catalysed by methylenetetrahydrofolate dehydrogenase (NADP+) / methenyltetrahydrofolate cyclohydrolase / formyltetrahydrofolate synthetase: mthfd1; methylenetetrahydrofolate dehydrogenase(NAD+) / 5,10-methenyltetrahydrofolate cyclohydrolase: mthfd2, mthfd2l.
(4) 10-Formyltetrahydrofolate <=> Tetrahydrofolate. Tetrahydrofolate + Formate + ATP <=> ADP + Orthophosphate + 10-Formyltetrahydrofolate (R00943, EC 6.3.4.3). Catalysed by methylenetetrahydrofolate dehydrogenase (NADP+) / methenyltetrahydrofolate cyclohydrolase / formyltetrahydrofolate synthetase: mthfd1; monofunctional C1-tetrahydrofolate synthase, mitochondrial: mthfd1l (100145211).

[Catecholamine biosynthesis, tyrosine => dopamine => noradrenaline => adrenaline (module M00042, complete in this genome)]
(1) L-Tyrosine <=> 3,4-Dihydroxy-L-phenylalanine. L-Tyrosine + Oxygen <=> 3,4-Dihydroxy-L-phenylalanine + H2O (R00731, EC 1.14.18.1). Catalysed by tyrosinase: tyr (100125152), 100486242, 100492641. Alternatively: Tetrahydrobiopterin + L-Tyrosine + Oxygen <=> 3,4-Dihydroxy-L-phenylalanine + Dihydrobiopterin + H2O (R01815, EC 1.14.16.2). Catalysed by tyrosine 3-monooxygenase: th (100488900), th2 (100495856).
(2) 3,4-Dihydroxy-L-phenylalanine <=> Dopamine. 3,4-Dihydroxy-L-phenylalanine <=> Dopamine + CO2 (R02080, EC 4.1.1.28). Catalysed by aromatic-L-amino-acid/L-tryptophan decarboxylase: ddc (496742).
(3) Dopamine <=> L-Noradrenaline. Dopamine + 2 Ascorbate + Oxygen <=> L-Noradrenaline + 2 Monodehydroascorbate + H2O (R02535, EC 1.14.17.1). Catalysed by dopamine beta-monooxygenase: dbh (100492247).
(4) L-Noradrenaline <=> L-Adrenaline. S-Adenosyl-L-methionine + L-Noradrenaline <=> S-Adenosyl-L-homocysteine + L-Adrenaline (R02533, EC 2.1.1.28). Catalysed by phenylethanolamine N-methyltransferase: pnmt (100492236).

[Coenzyme A biosynthesis, pantothenate => CoA (module M00120, complete in this genome)]
(1) Pantothenate <=> D-4'-Phosphopantothenate. ATP + Pantothenate <=> ADP + D-4'-Phosphopantothenate (R03018, EC 2.7.1.33). Catalysed by type II pantothenate kinase: pank3 (100135204), pank1 (100485781), pank2 (100487302).
(2) D-4'-Phosphopantothenate <=> (R)-4'-Phosphopantothenoyl-L-cysteine. ATP + D-4'-Phosphopantothenate + L-Cysteine <=> AMP + Diphosphate + (R)-4'-Phosphopantothenoyl-L-cysteine (R04230, EC 6.3.2.51). Catalysed by phosphopantothenate---cysteine ligase (ATP): ppcs (780088).
(3) (R)-4'-Phosphopantothenoyl-L-cysteine <=> Pantetheine 4'-phosphate. (R)-4'-Phosphopantothenoyl-L-cysteine <=> Pantetheine 4'-phosphate + CO2 (R03269, EC 4.1.1.36). Catalysed by phosphopantothenoylcysteine decarboxylase: ppcdc (100495698).
(4) Pantetheine 4'-phosphate <=> Dephospho-CoA. ATP + Pantetheine 4'-phosphate <=> Diphosphate + Dephospho-CoA (R03035, EC 2.7.7.3). Catalysed by phosphopantetheine adenylyltransferase / dephospho-CoA kinase: coasy (100490454).
(5) Dephospho-CoA <=> CoA. ATP + Dephospho-CoA <=> ADP + CoA (R00130, EC 2.7.1.24). Catalysed by phosphopantetheine adenylyltransferase / dephospho-CoA kinase: coasy.

[Sphingosine biosynthesis (module M00099, complete in this genome)]
(1) Palmitoyl-CoA <=> 3-Dehydrosphinganine. Palmitoyl-CoA + L-Serine <=> 3-Dehydrosphinganine + CoA + CO2 (R01281, EC 2.3.1.50). Catalysed by serine palmitoyltransferase: sptlc2 (100380000), sptlc3 (100487030), sptlc1 (779626).
(2) 3-Dehydrosphinganine <=> Sphinganine. Sphinganine + NADP+ <=> 3-Dehydrosphinganine + NADPH + H+ (R02978, EC 1.1.1.102). Catalysed by 3-dehydrosphinganine reductase: kdsr (780179).
(3) Sphinganine <=> Dihydroceramide. Acyl-CoA + Sphinganine <=> CoA + Dihydroceramide (R06517, EC 2.3.1.291, 2.3.1.297, 2.3.1.298, 2.3.1.299). Catalysed by sphingoid base N-stearoyltransferase: cers1 (100485129); sphingoid base N-palmitoyltransferase: cers5 (100101657), cers6 (100489264); very-long-chain ceramide synthase: cers2 (100036728), cers4 (100379773); very-long-chain ceramide synthase / ultra-long-chain ceramide synthase: cers3 (448139).
(4) Dihydroceramide <=> N-Acylsphingosine. Dihydroceramide + 2 Ferrocytochrome b5 + Oxygen + 2 H+ <=> N-Acylsphingosine + 2 Ferricytochrome b5 + 2 H2O (R06519, EC 1.14.19.17). Catalysed by sphingolipid 4-desaturase/C4-monooxygenase: degs2 (100495063), degs3 (394549), degs1 (493214).
(5) N-Acylsphingosine <=> Sphingosine. N-Acylsphingosine + H2O <=> Fatty acid + Sphingosine (R01494, EC 3.5.1.23). Catalysed by alkaline ceramidase: acer1 (100127603), acer2 (549870); acid ceramidase: asah1 (100485700); neutral ceramidase: asah2 (100170585), 100494440.

[N-glycan precursor trimming (module M00073, complete in this genome)]
(1) (Glc)3 (GlcNAc)2 (Man)9 (Asn)1 <=> (Glc)2 (GlcNAc)2 (Man)9 (Asn)1. H2O + G00009 <=> beta-D-Glucose + G00171 (R05979, EC 3.2.1.106). Catalysed by mannosyl-oligosaccharide glucosidase: mogs (619362).
(2) (Glc)2 (GlcNAc)2 (Man)9 (Asn)1 <=> (Glc)1 (GlcNAc)2 (Man)9 (Asn)1. H2O + G00171 <=> D-Glucose + G00010 (R05980, EC 3.2.1.207). Catalysed by mannosyl-oligosaccharide alpha-1,3-glucosidase: ganab (100492576).
(3) (Glc)1 (GlcNAc)2 (Man)9 (Asn)1 <=> (GlcNAc)2 (Man)9 (Asn)1. H2O + G00010 <=> D-Glucose + G00011 (R05981, EC 3.2.1.207). Catalysed by mannosyl-oligosaccharide alpha-1,3-glucosidase: ganab.
(4) (GlcNAc)2 (Man)9 (Asn)1 <=> (GlcNAc)2 (Man)8 (Asn)1. H2O + G00011 <=> D-Mannose + G10694 (R06722, EC 3.2.1.209). Catalysed by endoplasmic reticulum Man9GlcNAc2 1,2-alpha-mannosidase: man1b1 (100145194).
(5) (GlcNAc)2 (Man)8 (Asn)1 <=> (GlcNAc)2 (Man)5 (Asn)1. G10694 + 3 H2O <=> G00012 + 3 D-Mannose (R12479, EC 3.2.1.113). Catalysed by mannosyl-oligosaccharide alpha-1,2-mannosidase: man1a2 (100216029), man1c1 (100485889), man1a1 (100491314).

[Keratan sulfate degradation (module M00079, complete in this genome)]
(1) Keratan sulfate <=> (Gal)2 (GlcNAc)2 (S)3. Reaction R07805. No gene is listed for this step.
(2) (Gal)2 (GlcNAc)2 (S)3 <=> (Gal)2 (GlcNAc)2 (S)2. G01945 + H2O <=> G01977 + Sulfate (R07806, EC 3.1.6.4). Catalysed by N-acetylgalactosamine-6-sulfatase: galns (100485376).
(3) (Gal)2 (GlcNAc)2 (S)2 <=> (Gal)1 (GlcNAc)2 (S)2. G01977 + H2O <=> G13073 + D-Galactose (R07807, EC 3.2.1.23). Catalysed by beta-galactosidase: glb1 (548712).
(4) (Gal)1 (GlcNAc)2 (S)2 <=> (Gal)1 (GlcNAc)2 (S)1. G13073 + H2O <=> G13074 + Sulfate (R07808, EC 3.1.6.14). Catalysed by N-acetylglucosamine-6-sulfatase: gns.
(5) (Gal)1 (GlcNAc)2 (S)1 <=> (Gal)1 (GlcNAc)1 (S)1. G13074 + H2O <=> G01391 + N-Acetyl-D-glucosamine (R07809, EC 3.2.1.52). Catalysed by hexosaminidase: hexb (100145770).
  Alternative to steps 4-5: (Gal)1 (GlcNAc)2 (S)2 <=> (Gal)1 (GlcNAc)1 (S)1. G13073 + H2O <=> G01391 + N-Acetyl-D-glucosamine 6-sulfate (R07810, EC 3.2.1.52). Catalysed by hexosaminidase: hexb.

[Molybdenum cofactor biosynthesis, GTP => molybdenum cofactor (module M00880, complete in this genome)]
(1) GTP <=> (8S)-3',8-Cyclo-7,8-dihydroguanosine 5'-triphosphate. GTP + S-Adenosyl-L-methionine + Reduced acceptor <=> (8S)-3',8-Cyclo-7,8-dihydroguanosine 5'-triphosphate + 5'-Deoxyadenosine + L-Methionine + Acceptor (R09394, EC 4.1.99.22). Catalysed by GTP 3',8-cyclase / cyclic pyranopterin monophosphate synthase: mocs1 (100493519).
(2) (8S)-3',8-Cyclo-7,8-dihydroguanosine 5'-triphosphate <=> Precursor Z. (8S)-3',8-Cyclo-7,8-dihydroguanosine 5'-triphosphate + H2O <=> Precursor Z + Diphosphate (R11372, EC 4.6.1.17). Catalysed by GTP 3',8-cyclase / cyclic pyranopterin monophosphate synthase: mocs1.
(3) Precursor Z <=> Molybdopterin. Precursor Z + 2 Thiocarboxy-[sulfur-carrier protein] <=> Molybdopterin + 2 Sulfur-carrier protein (R09395, EC 2.8.1.12). Catalysed by molybdopterin synthase catalytic subunit: 105945135.
(4) Molybdopterin <=> Adenylated molybdopterin. ATP + Molybdopterin <=> Diphosphate + Adenylated molybdopterin (R09726, EC 2.7.7.75). Catalysed by gephyrin: gphn (100124966).
(5) Adenylated molybdopterin <=> Molybdoenzyme molybdenum cofactor. Adenylated molybdopterin + Molybdate <=> Molybdoenzyme molybdenum cofactor + AMP + H2O (R09735, EC 2.10.1.1). Catalysed by gephyrin: gphn.

[Guanine ribonucleotide degradation, GMP => Urate (module M00959, complete in this genome)]
(1) GMP <=> Guanosine. GMP + H2O <=> Guanosine + Orthophosphate (R01227, EC 3.1.3.5). Catalysed by 5'-nucleotidase: nt5c1a, nt5dc4, nt5c1b, nt5m, nt5c2; 5'-nucleotidase: nt5e.
(2) Guanosine <=> Guanine. Guanosine + Orthophosphate <=> Guanine + alpha-D-Ribose 1-phosphate (R02147, EC 2.4.2.1). Catalysed by purine-nucleoside phosphorylase: pnp; purine-nucleoside/S-methyl-5'-thioadenosine phosphorylase / adenosine deaminase: lacc1.
(3) Guanine <=> Xanthine. Guanine + H2O <=> Xanthine + Ammonia (R01676, EC 3.5.4.3). Catalysed by guanine deaminase: gda (100486841).
(4) Xanthine <=> Urate. Reaction R02103 (xdh), as in step 7 of module M00958. Alternatively: Reaction R02107 (xdh), as in step 7 of module M00958.

[Thyroid hormone biosynthesis, tyrosine => triiodothyronine/thyroxine (module M00043, complete in this genome)]
(1) L-Tyrosine <=> 3-Iodo-L-tyrosine. Hydroiodic acid + 3-Iodo-L-tyrosine <=> Iodine + L-Tyrosine (R03539, EC 1.11.1.8). Catalysed by thyroid peroxidase: tpo (100036738).
(2) 3-Iodo-L-tyrosine <=> 3,5-Diiodo-L-tyrosine. Hydroiodic acid + 3,5-Diiodo-L-tyrosine <=> 3-Iodo-L-tyrosine + Iodine (R03973, EC 1.11.1.8). Catalysed by thyroid peroxidase: tpo.
(3) 3,5-Diiodo-L-tyrosine <=> Triiodothyronine. 3-Iodo-L-tyrosine + 3,5-Diiodo-L-tyrosine + Hydrogen peroxide <=> Triiodothyronine + Dehydroalanine + 2 H2O (R03953, EC 1.11.1.8). Catalysed by thyroid peroxidase: tpo.
(4) From the product of step 2: 3,5-Diiodo-L-tyrosine <=> Thyroxine. 2 3,5-Diiodo-L-tyrosine + Hydrogen peroxide <=> Thyroxine + Dehydroalanine + 2 H2O (R03208, EC 1.11.1.8). Catalysed by thyroid peroxidase: tpo.

[Methionine degradation (module M00035, complete in this genome)]
(1) L-Methionine <=> S-Adenosyl-L-methionine. Reaction R00177 (mat1a, mat2a, mat2b), as in step 1 of module M00034.
(2) S-Adenosyl-L-methionine <=> S-Adenosyl-L-homocysteine. S-Adenosyl-L-methionine + DNA cytosine <=> S-Adenosyl-L-homocysteine + 5-Methylcytosine in DNA (R04858, EC 2.1.1.37). Catalysed by DNA (cytosine-5)-methyltransferase 1: dnmt1 (100151716); DNA (cytosine-5)-methyltransferase 3: dnmt3al (100492187), dnmt3a (100496503).
(3) S-Adenosyl-L-homocysteine <=> L-Homocysteine. S-Adenosyl-L-homocysteine + H2O <=> Adenosine + L-Homocysteine (R00192, EC 3.13.2.1). Catalysed by adenosylhomocysteinase: ahcyl1 (100158541), ahcyl2 (549163), ahcy (733486).
(4) L-Serine + L-Homocysteine <=> L-Cystathionine. L-Serine + L-Homocysteine <=> L-Cystathionine + H2O (R01290, EC 4.2.1.22). Catalysed by cystathionine beta-synthase: cbs (493533).

[Adenine ribonucleotide biosynthesis, IMP => ADP,ATP (module M00049, complete in this genome)]
(1) IMP <=> N6-(1,2-Dicarboxyethyl)-AMP. GTP + IMP + L-Aspartate <=> GDP + Orthophosphate + N6-(1,2-Dicarboxyethyl)-AMP (R01135, EC 6.3.4.4). Catalysed by adenylosuccinate synthase: adss2 (394644), adss1 (448339).
(2) N6-(1,2-Dicarboxyethyl)-AMP <=> AMP. N6-(1,2-Dicarboxyethyl)-AMP <=> Fumarate + AMP (R01083, EC 4.3.2.2). Catalysed by adenylosuccinate lyase: adsl.
(3) AMP => ADP. ATP + AMP <=> 2 ADP (R00127, EC 2.7.4.3). Catalysed by adenylate kinase: ak5 (100127649), ak4 (100495400), ak8 (394708), ak2 (448011), ak1 (448536), ak7 (496818); adenylate kinase: ak6 (549921); adenylate/nucleoside-diphosphate kinase: ak9. Alternatively: Nucleoside triphosphate + AMP <=> NDP + ADP (R00333, EC 2.7.4.10). Catalysed by nucleoside-triphosphate--adenylate kinase: ak3 (100170447).
(4) ADP <=> ATP. ATP + NDP <=> ADP + Nucleoside triphosphate (R00331, EC 2.7.4.6). Catalysed by nucleoside-diphosphate kinase: nme6, nme7, nme3, nme2, nme4; adenylate/nucleoside-diphosphate kinase: ak9.

[Inositol phosphate metabolism, PI=> PIP2 => Ins(1,4,5)P3 => Ins(1,3,4,5)P4 (module M00130, complete in this genome)]
(1) 1-Phosphatidyl-D-myo-inositol <=> 1-Phosphatidyl-1D-myo-inositol 4-phosphate. ATP + 1-Phosphatidyl-D-myo-inositol <=> ADP + 1-Phosphatidyl-1D-myo-inositol 4-phosphate (R03361, EC 2.7.1.67). Catalysed by phosphatidylinositol 4-kinase A: pi4ka (100127709); phosphatidylinositol 4-kinase type 2: pi4k2b (549707), pi4k2a (594904); phosphatidylinositol 4-kinase B: pi4kb (100124755).
